A KEGG organism pathway
Organism: Sedimentibacter sp. zth1 (Prokaryotes > Bacteria > other Bacillota > Sedimentibacter)
The steps and any description are KEGG's general ones. This genome's genes are matched to them by orthology.

Reaction sequence 1:
Step 1: Tetrahydrofolate => 5,10-Methylenetetrahydrofolate. 5,10-Methylenetetrahydrofolate + Glycine + H2O <=> Tetrahydrofolate + L-Serine (R00945, EC 2.1.2.1). Catalysed by glycine hydroxymethyltransferase: JYG23_10690.
Step 2: 5,10-Methylenetetrahydrofolate <=> 5,10-Methenyltetrahydrofolate. 5,10-Methylenetetrahydrofolate + NADP+ <=> 5,10-Methenyltetrahydrofolate + NADPH (R01220, EC 1.5.1.5). Catalysed by methylenetetrahydrofolate dehydrogenase (NADP+) / methenyltetrahydrofolate cyclohydrolase: JYG23_08310.
Step 3: 5,10-Methenyltetrahydrofolate <=> 10-Formyltetrahydrofolate. 5,10-Methenyltetrahydrofolate + H2O <=> 10-Formyltetrahydrofolate + H+ (R01655, EC 3.5.4.9). Catalysed by methylenetetrahydrofolate dehydrogenase (NADP+) / methenyltetrahydrofolate cyclohydrolase: JYG23_08310; methenyltetrahydrofolate cyclohydrolase: JYG23_06475.
Step 4: 10-Formyltetrahydrofolate => Tetrahydrofolate. Tetrahydrofolate + Formate + ATP <=> ADP + Orthophosphate + 10-Formyltetrahydrofolate (R00943, EC 6.3.4.3). Catalysed by formate--tetrahydrofolate ligase: JYG23_06500.

Reaction sequence 2 (genes listed for only part of it):
Step 1: Cob(II)yrinate a,c diamide => Adenosyl cobyrinate a,c diamide. 2 ATP + 2 Cob(II)yrinate a,c diamide + [Reduced NADPH---hemoprotein reductase] <=> 2 Triphosphate + 2 Adenosyl cobyrinate a,c diamide + [Oxidized NADPH---hemoprotein reductase] (R12184, EC 2.5.1.17). Catalysed by cob(I)alamin adenosyltransferase: cobO (JYG23_04000).
Step 2: Adenosyl cobyrinate a,c diamide => Adenosyl cobyrinate hexaamide. Adenosyl cobyrinate a,c diamide + 4 L-Glutamine + 4 ATP + 4 H2O <=> Adenosyl cobyrinate hexaamide + 4 L-Glutamate + 4 Orthophosphate + 4 ADP (R05225, EC 6.3.5.10). Catalysed by adenosylcobyric acid synthase: JYG23_02440.
Step 3: Adenosyl cobyrinate hexaamide => Adenosyl cobinamide. ATP + Adenosyl cobyrinate hexaamide + (R)-1-Aminopropan-2-ol <=> ADP + Orthophosphate + Adenosyl cobinamide (R07302, EC 6.3.1.10). Catalysed by adenosylcobinamide-phosphate synthase: cobD (JYG23_02430).
Step 4: Adenosyl cobinamide => Adenosyl cobinamide phosphate. Adenosyl cobinamide + ATP <=> Adenosyl cobinamide phosphate + ADP (R05221, EC 2.7.1.156). Catalysed by adenosylcobinamide kinase / adenosylcobinamide-phosphate guanylyltransferase: cobU (JYG23_03865). Alternatively: Adenosyl cobinamide + GTP <=> Adenosyl cobinamide phosphate + GDP (R06558, EC 2.7.1.156). Catalysed by adenosylcobinamide kinase / adenosylcobinamide-phosphate guanylyltransferase: cobU.
  Alternative to steps 3-4: Adenosyl cobyrinate hexaamide => Adenosyl cobinamide phosphate. Adenosyl cobyrinate hexaamide + D-1-Aminopropan-2-ol O-phosphate + ATP <=> Adenosyl cobinamide phosphate + ADP + Orthophosphate (R06529, EC 6.3.1.10). Catalysed by adenosylcobinamide-phosphate synthase: cobD.
Step 5: Adenosyl cobinamide phosphate => Adenosine-GDP-cobinamide. Adenosyl cobinamide phosphate + GTP <=> Adenosine-GDP-cobinamide + Diphosphate (R05222, EC 2.7.7.62). Catalysed by adenosylcobinamide kinase / adenosylcobinamide-phosphate guanylyltransferase: cobU.
Step 6: New starting compound: Dimethylbenzimidazole => N1-(5-Phospho-alpha-D-ribosyl)-5,6-dimethylbenzimidazole. Reaction R04148. No gene is listed for this step.
Step 7: N1-(5-Phospho-alpha-D-ribosyl)-5,6-dimethylbenzimidazole => alpha-Ribazole. N1-(5-Phospho-alpha-D-ribosyl)-5,6-dimethylbenzimidazole + H2O <=> alpha-Ribazole + Orthophosphate (R04594, EC 3.1.3.73). Catalysed by alpha-ribazole phosphatase: JYG23_03855.
Step 8: Adenosine-GDP-cobinamide + alpha-Ribazole => Cobamide coenzyme. Cobamide coenzyme + GMP <=> Adenosine-GDP-cobinamide + alpha-Ribazole (R05223, EC 2.7.8.26). Catalysed by adenosylcobinamide-GDP ribazoletransferase: cobS (JYG23_03860).

Reaction sequence 3 (genes listed for only part of it):
Step 1: Uroporphyrinogen III => Precorrin 2. Reaction R03194. No gene is listed for this step.
Step 2: Precorrin 2 => Sirohydrochlorin. Reaction R03947. No gene is listed for this step.
Step 3: Sirohydrochlorin => Cobalt-sirohydrochlorin. Reaction R05807. No gene is listed for this step.
Step 4: Cobalt-sirohydrochlorin => Cobalt-factor III. Reaction R05808. No gene is listed for this step.
Step 5: Cobalt-factor III => Cobalt-precorrin 4. S-Adenosyl-L-methionine + Cobalt-factor III + Reduced acceptor <=> S-Adenosyl-L-homocysteine + Cobalt-precorrin 4 + Acceptor (R11580, EC 2.1.1.272). Catalysed by precorrin-3B C17-methyltransferase / cobalt-factor III methyltransferase: cobJ (JYG23_11760).
Step 6: Cobalt-precorrin 4 => Cobalt-precorrin 5A. Cobalt-precorrin 4 + S-Adenosyl-L-methionine <=> Cobalt-precorrin 5A + S-Adenosyl-L-homocysteine (R05810, EC 2.1.1.271). Catalysed by precorrin-4/cobalt-precorrin-4 C11-methyltransferase: cobM (JYG23_11795).
Step 7: Cobalt-precorrin 5A => Cobalt-precorrin 5B. Cobalt-precorrin 5A + H2O <=> Cobalt-precorrin 5B + Acetaldehyde (R07772, EC 3.7.1.12). Catalysed by cobalt-precorrin 5A hydrolase: JYG23_11800.
Step 8: Cobalt-precorrin 5B => Cobalt-precorrin 6. Cobalt-precorrin 5B + S-Adenosyl-L-methionine <=> Cobalt-precorrin 6 + S-Adenosyl-L-homocysteine (R07773, EC 2.1.1.195). Catalysed by cobalt-precorrin-5B (C1)-methyltransferase: cbiD (JYG23_11790).
Step 9: Cobalt-precorrin 6 => Cobalt-dihydro-precorrin 6. Reaction R05812. No gene is listed for this step.
Step 10: Cobalt-dihydro-precorrin 6 => Cobalt-precorrin 7. Cobalt-dihydro-precorrin 6 + S-Adenosyl-L-methionine <=> Cobalt-precorrin 7 + S-Adenosyl-L-homocysteine + CO2 (R07774, EC 2.1.1.196). Catalysed by precorrin-6B C5,15-methyltransferase / cobalt-precorrin-6B C5,C15-methyltransferase: cobK (JYG23_11805).
Step 11: Cobalt-precorrin 7 => Cobalt-precorrin 8. Cobalt-precorrin 7 + S-Adenosyl-L-methionine <=> Cobalt-precorrin 8 + S-Adenosyl-L-homocysteine (R07775, EC 2.1.1.289). Catalysed by precorrin-6B C5,15-methyltransferase / cobalt-precorrin-6B C5,C15-methyltransferase: cobK.
Step 12: Cobalt-precorrin 8 <=> Cobyrinate (R05814, EC 5.4.99.60). Catalysed by precorrin-8X/cobalt-precorrin-8 methylmutase: JYG23_11785.
Step 13: Cobyrinate => Cob(II)yrinate a,c diamide. Cobyrinate + 2 L-Glutamine + 2 ATP + 2 H2O <=> Cob(II)yrinate a,c diamide + 2 L-Glutamate + 2 ADP + 2 Orthophosphate (R05815, EC 6.3.5.11). Catalysed by cobyrinic acid a,c-diamide synthase: JYG23_11780.

Reaction sequence 4:
Step 1: L-Glutamine => Carbamoyl phosphate. 2 ATP + L-Glutamine + HCO3- + H2O <=> 2 ADP + Orthophosphate + L-Glutamate + Carbamoyl phosphate (R00575, EC 6.3.5.5). Catalysed by carbamoyl-phosphate synthase large subunit: JYG23_11410.
Step 2: Carbamoyl phosphate => N-Carbamoyl-L-aspartate. Carbamoyl phosphate + L-Aspartate <=> Orthophosphate + N-Carbamoyl-L-aspartate (R01397, EC 2.1.3.2). Catalysed by aspartate carbamoyltransferase catalytic subunit: pyrB (JYG23_10990); aspartate carbamoyltransferase regulatory subunit: JYG23_10995.
Step 3: N-Carbamoyl-L-aspartate => (S)-Dihydroorotate. (S)-Dihydroorotate + H2O <=> N-Carbamoyl-L-aspartate (R01993, EC 3.5.2.3). Catalysed by dihydroorotase: JYG23_11000.
Step 4: (S)-Dihydroorotate => Orotate. (S)-Dihydroorotate + NAD+ <=> Orotate + H+ + NADH (R01869, EC 1.3.1.14). Catalysed by dihydroorotate dehydrogenase electron transfer subunit: JYG23_11010; dihydroorotate dehydrogenase (NAD+) catalytic subunit: JYG23_11015.
Step 5: Orotate + 5-Phospho-alpha-D-ribose 1-diphosphate => Orotidine 5'-phosphate. Orotidine 5'-phosphate + Diphosphate <=> Orotate + 5-Phospho-alpha-D-ribose 1-diphosphate (R01870, EC 2.4.2.10). Catalysed by orotate phosphoribosyltransferase: JYG23_11020.
Step 6: Orotidine 5'-phosphate => UMP. Orotidine 5'-phosphate <=> UMP + CO2 (R00965, EC 4.1.1.23). Catalysed by orotidine-5'-phosphate decarboxylase: pyrF (JYG23_11005).

Reaction sequence 5 (genes listed for only part of it):
Step 1: Malonyl-[acyl-carrier protein] => Malonyl-[acp] methyl ester. Reaction R09543. No gene is listed for this step.
Step 2: Malonyl-[acp] methyl ester => 3-Ketoglutaryl-[acp] methyl ester. Malonyl-[acp] methyl ester + Malonyl-[acyl-carrier protein] <=> 3-Ketoglutaryl-[acp] methyl ester + CO2 + Acyl-carrier protein (R10115, EC 2.3.1.179). Catalysed by 3-oxoacyl-[acyl-carrier-protein] synthase II: fabF (JYG23_12845).
Step 3: 3-Ketoglutaryl-[acp] methyl ester => 3-Hydroxyglutaryl-[acp] methyl ester. 3-Ketoglutaryl-[acp] methyl ester + NADPH + H+ <=> 3-Hydroxyglutaryl-[acp] methyl ester + NADP+ (R10116, EC 1.1.1.100). Catalysed by 3-oxoacyl-[acyl-carrier protein] reductase: fabG (JYG23_12840).
Step 4: 3-Hydroxyglutaryl-[acp] methyl ester => Enoylglutaryl-[acp] methyl ester. 3-Hydroxyglutaryl-[acp] methyl ester <=> Enoylglutaryl-[acp] methyl ester + H2O (R10117, EC 4.2.1.59). Catalysed by 3-hydroxyacyl-[acyl-carrier-protein] dehydratase: fabZ (JYG23_12850).
Step 5: Enoylglutaryl-[acp] methyl ester => Glutaryl-[acp] methyl ester. Reaction R10118. No gene is listed for this step.
Step 6: Glutaryl-[acp] methyl ester => 3-Ketopimeloyl-[acp] methyl ester. Glutaryl-[acp] methyl ester + Malonyl-[acyl-carrier protein] <=> 3-Ketopimeloyl-[acp] methyl ester + CO2 + Acyl-carrier protein (R10119, EC 2.3.1.179). Catalysed by 3-oxoacyl-[acyl-carrier-protein] synthase II: fabF.
Step 7: 3-Ketopimeloyl-[acp] methyl ester => 3-Hydroxypimeloyl-[acp] methyl ester. 3-Ketopimeloyl-[acp] methyl ester + NADPH + H+ <=> 3-Hydroxypimeloyl-[acp] methyl ester + NADP+ (R10120, EC 1.1.1.100). Catalysed by 3-oxoacyl-[acyl-carrier protein] reductase: fabG.
Step 8: 3-Hydroxypimeloyl-[acp] methyl ester => Enoylpimeloyl-[acp] methyl ester. 3-Hydroxypimeloyl-[acp] methyl ester <=> Enoylpimeloyl-[acp] methyl ester + H2O (R10121, EC 4.2.1.59). Catalysed by 3-hydroxyacyl-[acyl-carrier-protein] dehydratase: fabZ.
Step 9: Enoylpimeloyl-[acp] methyl ester => Pimeloyl-[acyl-carrier protein] methyl ester. Reaction R10122. No gene is listed for this step.
Step 10: Pimeloyl-[acyl-carrier protein] methyl ester => Pimeloyl-[acyl-carrier protein]. Reaction R09725. No gene is listed for this step.

Reaction sequence 6 (genes listed for only part of it):
Step 1: Sulfur-carrier protein => Adenylyl-[sulfur-carrier protein]. Reaction R07459. No gene is listed for this step.
Step 2: Adenylyl-[sulfur-carrier protein] => Thiocarboxy-[sulfur-carrier protein]. [Enzyme]-S-sulfanylcysteine + Adenylyl-[sulfur-carrier protein] + Reduced acceptor <=> AMP + Thiocarboxy-[sulfur-carrier protein] + [Enzyme]-cysteine + Acceptor (R07461, EC 2.8.1.4). Catalysed by tRNA uracil 4-sulfurtransferase: thiI (JYG23_05465).
Step 3: New starting compound: L-Tyrosine => Iminoglycine. L-Tyrosine + S-Adenosyl-L-methionine + Reduced acceptor <=> Iminoglycine + 4-Cresol + 5'-Deoxyadenosine + L-Methionine + Acceptor (R10246, EC 4.1.99.19). Catalysed by 2-iminoacetate synthase: hydG (JYG23_02285).
Step 4: 1-Deoxy-D-xylulose 5-phosphate + Iminoglycine + Thiocarboxy-[sulfur-carrier protein] => 2-[(2R,5Z)-2-Carboxy-4-methylthiazol-5(2H)-ylidene]ethyl phosphate. Reaction R10247. No gene is listed for this step.
Step 5: 2-[(2R,5Z)-2-Carboxy-4-methylthiazol-5(2H)-ylidene]ethyl phosphate => 2-(2-Carboxy-4-methylthiazol-5-yl)ethyl phosphate. Reaction R09977. No gene is listed for this step.
Step 6: New starting compound: Aminoimidazole ribotide => 4-Amino-2-methyl-5-(phosphooxymethyl)pyrimidine. Aminoimidazole ribotide + S-Adenosyl-L-methionine <=> 4-Amino-2-methyl-5-(phosphooxymethyl)pyrimidine + 5'-Deoxyadenosine + L-Methionine + Formate + CO (R03472, EC 4.1.99.17). Catalysed by phosphomethylpyrimidine synthase: thiC (JYG23_08885).
Step 7: 4-Amino-2-methyl-5-(phosphooxymethyl)pyrimidine => 4-Amino-5-hydroxymethyl-2-methylpyrimidine diphosphate. ATP + 4-Amino-2-methyl-5-(phosphooxymethyl)pyrimidine <=> ADP + 4-Amino-5-hydroxymethyl-2-methylpyrimidine diphosphate (R04509, EC 2.7.4.7). Catalysed by hydroxymethylpyrimidine/phosphomethylpyrimidine kinase: thiD (JYG23_02310).
Step 8: 4-Amino-5-hydroxymethyl-2-methylpyrimidine diphosphate + 2-(2-Carboxy-4-methylthiazol-5-yl)ethyl phosphate => Thiamin monophosphate. 4-Amino-5-hydroxymethyl-2-methylpyrimidine diphosphate + 2-(2-Carboxy-4-methylthiazol-5-yl)ethyl phosphate <=> Thiamin monophosphate + Diphosphate + CO2 (R10712, EC 2.5.1.3). Catalysed by thiamine-phosphate pyrophosphorylase: thiE (JYG23_02305).
Step 9: Thiamin monophosphate => Thiamin diphosphate. Reaction R00617. No gene is listed for this step.

Reaction sequence 7 (genes listed for only part of it):
Step 1: IMP => N6-(1,2-Dicarboxyethyl)-AMP. GTP + IMP + L-Aspartate <=> GDP + Orthophosphate + N6-(1,2-Dicarboxyethyl)-AMP (R01135, EC 6.3.4.4). Catalysed by adenylosuccinate synthase: JYG23_12005.
Step 2: N6-(1,2-Dicarboxyethyl)-AMP => AMP. N6-(1,2-Dicarboxyethyl)-AMP <=> Fumarate + AMP (R01083, EC 4.3.2.2). Catalysed by adenylosuccinate lyase: JYG23_03395.
Step 3: AMP => ADP. ATP + AMP <=> 2 ADP (R00127, EC 2.7.4.3). Catalysed by adenylate kinase: JYG23_00650.
Step 4: ADP => ATP. Reaction R00331. No gene is listed for this step.

Reaction sequence 8 (genes listed for only part of it):
Step 1: UMP <=> UDP. ATP + UMP <=> ADP + UDP (R00158, EC 2.7.4.22). Catalysed by uridylate kinase: JYG23_03620.
Step 2: UDP <=> UTP. Reaction R00156. No gene is listed for this step.
Step 3: UTP => CTP. ATP + UTP + Ammonia <=> ADP + Orthophosphate + CTP (R00571, EC 6.3.4.2). Catalysed by CTP synthase: JYG23_09715. Alternatively: ATP + UTP + L-Glutamine + H2O <=> ADP + Orthophosphate + CTP + L-Glutamate (R00573, EC 6.3.4.2). Catalysed by CTP synthase: JYG23_09715.
Step 4: CTP <=> CDP. Reaction R00570. No gene is listed for this step.

Reaction sequence 9 (genes listed for only part of it):
Step 1: Pantothenate => D-4'-Phosphopantothenate. ATP + Pantothenate <=> ADP + D-4'-Phosphopantothenate (R03018, EC 2.7.1.33). Catalysed by type III pantothenate kinase: JYG23_07200.
Step 2: D-4'-Phosphopantothenate => (R)-4'-Phosphopantothenoyl-L-cysteine. Reaction R04230 or R04231. No gene is listed for this step.
Step 3: (R)-4'-Phosphopantothenoyl-L-cysteine => Pantetheine 4'-phosphate. Reaction R03269. No gene is listed for this step.
Step 4: Pantetheine 4'-phosphate => Dephospho-CoA. ATP + Pantetheine 4'-phosphate <=> Diphosphate + Dephospho-CoA (R03035, EC 2.7.7.3). Catalysed by pantetheine-phosphate adenylyltransferase: coaD (JYG23_03900).
Step 5: Dephospho-CoA => CoA. ATP + Dephospho-CoA <=> ADP + CoA (R00130, EC 2.7.1.24). Catalysed by dephospho-CoA kinase: JYG23_06450.

Further reactions:
  Precorrin 3B => Precorrin 4. S-Adenosyl-L-methionine + Precorrin 3B <=> S-Adenosyl-L-homocysteine + Precorrin 4 (R05180, EC 2.1.1.131). Catalysed by precorrin-3B C17-methyltransferase / cobalt-factor III methyltransferase: cobJ.
  Precorrin 4 => Precorrin 5. S-Adenosyl-L-methionine + Precorrin 4 <=> S-Adenosyl-L-homocysteine + Precorrin 5 (R05181, EC 2.1.1.133). Catalysed by precorrin-4/cobalt-precorrin-4 C11-methyltransferase: cobM.
  Precorrin 6Y => Precorrin 8X. 2 S-Adenosyl-L-methionine + Precorrin 6Y <=> 2 S-Adenosyl-L-homocysteine + Precorrin 8X + CO2 (R05149, EC 2.1.1.132). Catalysed by precorrin-6B C5,15-methyltransferase / cobalt-precorrin-6B C5,C15-methyltransferase: cobK.
  Precorrin 8X <=> Hydrogenobyrinate (R05177, EC 5.4.99.61). Catalysed by precorrin-8X/cobalt-precorrin-8 methylmutase: JYG23_11785.
  Hydrogenobyrinate => Hydrogenobyrinate a,c diamide. Hydrogenobyrinate + 2 L-Glutamine + 2 ATP + 2 H2O <=> Hydrogenobyrinate a,c diamide + 2 Orthophosphate + 2 L-Glutamate + 2 ADP (R05224, EC 6.3.5.9). Catalysed by cobyrinic acid a,c-diamide synthase: JYG23_11780.
  L-Glutamate => L-Glutamyl-tRNA(Glu). tRNA(Glu) + L-Glutamate + ATP <=> L-Glutamyl-tRNA(Glu) + Diphosphate + AMP (R05578, EC 6.1.1.24). Catalysed by nondiscriminating glutamyl-tRNA synthetase: JYG23_00415.
  Riboflavin => FMN. ATP + Riboflavin <=> ADP + FMN (R00549, EC 2.7.1.26). Catalysed by riboflavin kinase / FMN adenylyltransferase: JYG23_03540.
  FMN => FAD. ATP + FMN <=> Diphosphate + FAD (R00161, EC 2.7.7.2). Catalysed by riboflavin kinase / FMN adenylyltransferase: JYG23_03540.
  Nicotinate D-ribonucleotide => Deamino-NAD+. ATP + Nicotinate D-ribonucleotide <=> Diphosphate + Deamino-NAD+ (R03005, EC 2.7.7.18). Catalysed by nicotinate-nucleotide adenylyltransferase: nadD (JYG23_06165).
  Deamino-NAD+ => NAD+. ATP + Deamino-NAD+ + L-Glutamine + H2O <=> AMP + Diphosphate + NAD+ + L-Glutamate (R00257, EC 6.3.5.1). Catalysed by NAD+ synthase (glutamine-hydrolysing): JYG23_06765.
  Dihydropteroate => Dihydrofolate. ATP + Dihydropteroate + L-Glutamate <=> ADP + Orthophosphate + Dihydrofolate (R02237, EC 6.3.2.12, 6.3.2.17). Catalysed by dihydrofolate synthase / folylpolyglutamate synthase: JYG23_00865.
  D-Glucose 1-phosphate => UDP-glucose. UTP + D-Glucose 1-phosphate <=> Diphosphate + UDP-glucose (R00289, EC 2.7.7.9). Catalysed by UTP--glucose-1-phosphate uridylyltransferase: galU (JYG23_11945).
  Thiamine => Thiamin diphosphate. ATP + Thiamine <=> AMP + Thiamin diphosphate (R00619, EC 2.7.6.2). Catalysed by thiamine pyrophosphokinase: JYG23_05250.
  Dethiobiotin => Biotin. Dethiobiotin + Sulfur donor + 2 S-Adenosyl-L-methionine + 2 e- + 2 H+ <=> Biotin + 2 L-Methionine + 2 5'-Deoxyadenosine (R01078, EC 2.8.1.6). Catalysed by biotin synthase: hydE (JYG23_02275), bioB (JYG23_05345).
  L-Valine <=> 3-Methyl-2-oxobutanoic acid. L-Valine + 2-Oxoglutarate <=> 3-Methyl-2-oxobutanoic acid + L-Glutamate (R01214, EC 2.6.1.42). Catalysed by branched-chain amino acid aminotransferase: JYG23_11555.
  3-Aminopropanal => beta-Alanine. 3-Aminopropanal + NAD+ + H2O <=> beta-Alanine + NADH + H+ (R00904, EC 1.2.1.3). Catalysed by aldehyde dehydrogenase (NAD+): JYG23_12695.
  Phylloquinone => Phylloquinol. Phylloquinone + NADH + H+ <=> Phylloquinol + NAD+ (R03816, EC 1.6.5.2). Catalysed by NAD(P)H dehydrogenase (quinone): JYG23_13025.
  4-Methyl-5-(2-phosphooxyethyl)thiazole + 4-Amino-5-hydroxymethyl-2-methylpyrimidine diphosphate => Thiamin monophosphate. 4-Amino-5-hydroxymethyl-2-methylpyrimidine diphosphate + 4-Methyl-5-(2-phosphooxyethyl)thiazole <=> Diphosphate + Thiamin monophosphate (R03223, EC 2.5.1.3). Catalysed by thiamine-phosphate pyrophosphorylase: thiE.
  Menaquinone => Menaquinol. Menaquinone + H+ + NADH <=> Menaquinol + NAD+ (R02964, EC 1.6.5.2). Catalysed by NAD(P)H dehydrogenase (quinone): JYG23_13025.
  NAD+ => NADP+. ATP + NAD+ <=> ADP + NADP+ (R00104, EC 2.7.1.23). Catalysed by NAD+ kinase: JYG23_08470.
  Tetrahydrofolate <=> THF-L-glutamate. ATP + Tetrahydrofolate + L-Glutamate <=> ADP + Orthophosphate + THF-L-glutamate (R00942, EC 6.3.2.17). Catalysed by dihydrofolate synthase / folylpolyglutamate synthase: JYG23_00865.
  4-Amino-5-hydroxymethyl-2-methylpyrimidine => 4-Amino-2-methyl-5-(phosphooxymethyl)pyrimidine. ATP + 4-Amino-5-hydroxymethyl-2-methylpyrimidine <=> ADP + 4-Amino-2-methyl-5-(phosphooxymethyl)pyrimidine (R03471, EC 2.7.1.49). Catalysed by hydroxymethylpyrimidine/phosphomethylpyrimidine kinase: thiD.
  5-(2-Hydroxyethyl)-4-methylthiazole => 4-Methyl-5-(2-phosphooxyethyl)thiazole. ATP + 5-(2-Hydroxyethyl)-4-methylthiazole <=> ADP + 4-Methyl-5-(2-phosphooxyethyl)thiazole (R04448, EC 2.7.1.50). Catalysed by hydroxyethylthiazole kinase: thiM (JYG23_02300).
  Pyridoxal <=> Pyridoxal phosphate. ATP + Pyridoxal <=> ADP + Pyridoxal phosphate (R00174, EC 2.7.1.35). Catalysed by pyridoxine kinase: JYG23_03965.
  L-Methionine => S-Adenosyl-L-methionine. Orthophosphate + Diphosphate + S-Adenosyl-L-methionine <=> ATP + L-Methionine + H2O (R00177, EC 2.5.1.6). Catalysed by S-adenosylmethionine synthetase: JYG23_11975.
  Nicotinate => Nicotinate D-ribonucleotide. Nicotinate D-ribonucleotide + Diphosphate + ADP + Orthophosphate <=> Nicotinate + 5-Phospho-alpha-D-ribose 1-diphosphate + ATP + H2O + H+ (R01724, EC 6.3.4.21). Catalysed by nicotinate phosphoribosyltransferase: JYG23_11115.
  Cob(I)alamin => Cobamide coenzyme. ATP + Cob(I)alamin <=> Triphosphate + Cobamide coenzyme (R01492, EC 2.5.1.17). Catalysed by cob(I)alamin adenosyltransferase: cobO.
  Pyridoxine <=> Pyridoxine phosphate. ATP + Pyridoxine <=> ADP + Pyridoxine phosphate (R01909, EC 2.7.1.35). Catalysed by pyridoxine kinase: JYG23_03965.
  L-Cysteine => [Enzyme]-S-sulfanylcysteine. [Enzyme]-cysteine + L-Cysteine <=> [Enzyme]-S-sulfanylcysteine + L-Alanine (R07460, EC 2.8.1.7). Catalysed by cysteine desulfurase: nifS (JYG23_02925), JYG23_05470.
  THF-polyglutamate <=> THF-polyglutamate. ATP + THF-polyglutamate(n) + L-Glutamate <=> ADP + Orthophosphate + THF-polyglutamate(n+1) (R04241, EC 6.3.2.17). Catalysed by dihydrofolate synthase / folylpolyglutamate synthase: JYG23_00865.

Name of this pathway: Biosynthesis of cofactors - Sedimentibacter sp. zth1
KEGG pathway sedz01240
Class: Pathway map

Modules complete in this genome:
  C1-unit interconversion, prokaryotes (M00140)
